Model Exported from COBRA Toolbox (emilpaulitz/PCM): Pyrimidine metabolism
Organism: Arabidopsis thaliana
32 reactions and 158 genes.

reaction | equation | compartment | EC | gene rule | PMID
R01397: carbamoyl-phosphate:L-aspartate carbamoyltransferase | Aspartate + Carbamoyl phosphate -> Orthophosphate + H+, proton + N-Carbamoyl-L-aspartate | chloroplast | 2.1.3.2 | LOC103707101 or LOC103718403 or lcl_NC_052392.1_prot_XP_038981694.1_761 | -
R02093: ATP:dTDP phosphotransferase | Adenosine 5-triphosphate + H+, proton + dTDP <-> Adenosine 5-diphosphate + dTTP | chloroplast | 2.7.4.6 | NDPK3 [At4g11010] or NDPK2 [At5g63310] or AT4G23900 [At4g23900] | -
R00158: ATP:UMP phosphotransferase | Adenosine 5-triphosphate + Uridine 5-phosphate <-> Adenosine 5-diphosphate + Uridine diphosphate | chloroplast | 2.7.4.14, 2.7.4.22 | AT3G18680 [At3g18680] | -
R02326: ATP:dCDP phosphotransferase | Adenosine 5-triphosphate + H+, proton + dCDP <-> Adenosine 5-diphosphate + dCTP | chloroplast | 2.7.4.6 | NDPK3 [At4g11010] or NDPK2 [At5g63310] or AT4G23900 [At4g23900] | -
R02331: ATP:dUDP phosphotransferase | Adenosine 5-triphosphate + dUDP <-> Adenosine 5-diphosphate + dUTP | chloroplast | 2.7.4.6 | NDPK3 [At4g11010] or NDPK2 [At5g63310] or AT4G23900 [At4g23900] | -
R00512: ATP:CMP phosphotransferase | Adenosine 5-triphosphate + Cytidine 5-monophosphate <-> Adenosine 5-diphosphate + CDP | chloroplast | 2.7.4.14, 2.7.4.25 | A0A699GDF5 | -
R00570: ATP:CDP phosphotransferase | Adenosine 5-triphosphate + CDP -> Adenosine 5-diphosphate + Cytidine triphosphate | chloroplast | 2.7.4.6 | LOC103712527 or LOC103714470 or lcl_NC_052398.1_prot_XP_008797299.3_1545 or lcl_NC_052402.1_prot_XP_026663227.1_945 | -
R02024: 2'-deoxycytidine diphosphate:oxidized-thioredoxin 2'-oxidoreductase | 3 H+, proton + CDP + Thioredoxin -> H2O, water + dCDP + Thioredoxin disulfide | chloroplast | 1.17.4.1 | - | -
R00511: cytidine-5'-monophosphate phosphohydrolase | H2O, water + Cytidine 5-monophosphate -> Orthophosphate + Cytidine | chloroplast | 3.1.3.5, 3.1.3.91 | GRMZM2G044819_T01.CDS or GRMZM2G044819_T02.CDS or GRMZM2G044819_T03.CDS | -
R00513: ATP:cytidine 5'-phosphotransferase | Adenosine 5-triphosphate + Cytidine -> Adenosine 5-diphosphate + Cytidine 5-monophosphate + H+, proton | chloroplast | 2.7.1.213, 2.7.1.48 | UKL2 [At3g27190] or UK/UPRT1 [At5g40870] | -
R02094: ATP:dTMP phosphotransferase | Adenosine 5-triphosphate + H+, proton + dTMP -> Adenosine 5-diphosphate + dTDP | chloroplast | 2.7.4.12, 2.7.4.9 | - | -
R02099: ATP:deoxyuridine 5'-phosphotransferase | Adenosine 5-triphosphate + H+, proton + Deoxyuridine -> Adenosine 5-diphosphate + dUMP | chloroplast | 2.7.1.145, 2.7.1.21 | - | -
R06613: 5,10-methylenetetrahydrofolate,NADPH:dUMP C-methyltransferase | Nicotinamide adenine dinucleotide phosphate - reduced + H+, proton + 5,10-Methylenetetrahydrofolate + dUMP -> Nicotinamide adenine dinucleotide phosphate + 5,6,7,8-Tetrahydrofolate + dTMP | chloroplast | 2.1.1.148 | GRMZM2G003109_T01.CDS or GRMZM2G161337_T02.CDS or GRMZM2G161337_T01.CDS or GRMZM2G161337_T03.CDS or AC206201.3_FGT004.CDS | -
R00978: 5,6-Dihydrouracil:NADP+ oxidoreductase | Nicotinamide adenine dinucleotide phosphate + 5,6-Dihydrouracil <-> Nicotinamide adenine dinucleotide phosphate - reduced + H+, proton + Uracil | chloroplast | 1.3.1.2 | PYD1 [At3g17810] | -
R02100: dUTP nucleotidohydrolase | H2O, water + H+, proton + dUTP -> Diphosphate, Pyrophosphate + dUMP | chloroplast | 3.6.1.23 | unknown gene | -
R00966: UMP:diphosphate phospho-alpha-D-ribosyltransferase | Diphosphate, Pyrophosphate + Uridine 5-phosphate <-> Uracil + 5-Phosphoribosyl 1-pyrophosphate | chloroplast | 2.4.2.9 | UPP [At3g53900] | -
R01055: uracil hydro-lyase (adding D-ribose 5-phosphate;pseudouridine-5'-phosphate-forming) | 2 H+, proton + Uracil + D-Ribose 5-phosphate <-> H2O, water + Pseudouridine 5'-phosphate | chloroplast | 4.2.1.70 | Potri.013G154200 or Potri.009G048600 or Potri.002G014366 or Potri.005G199300 or Potri.002G014432 or Potri.005G247000 or Potri.001G254001 | -
R00963: uridine 5'-monophosphate phosphohydrolase | H2O, water + Uridine 5-phosphate -> Orthophosphate + Uridine | chloroplast | 3.1.3.5 | GRMZM2G044819_T01.CDS or GRMZM2G044819_T02.CDS or GRMZM2G044819_T03.CDS | -
R00964: ATP:uridine 5'-phosphotransferase | Adenosine 5-triphosphate + Uridine -> Adenosine 5-diphosphate + H+, proton + Uridine 5-phosphate | chloroplast | 2.7.1.213, 2.7.1.48 | UKL2 [At3g27190] or UK/UPRT1 [At5g40870] | -
R00905: 3-ureidopropanoate amidohydrolase | H2O, water + H+, proton + 3-Ureidopropionate -> CO2, carbon dioxide + Ammonia + beta-Alanine | chloroplast | 3.5.1.6 | unknown gene | -
R01878: cytidine aminohydrolase | H2O, water + H+, proton + Cytidine -> Ammonia + Uridine | chloroplast | 3.5.4.5 | Potri.006G150600 or Potri.018G066400 | -
R00968: GTP:uridine 5'-phosphotransferase | Guanosine triphosphate + Uridine -> Guanosine diphosphate + H+, proton + Uridine 5-phosphate | chloroplast | 2.7.1.48 | UKL2 [At3g27190] or UK/UPRT1 [At5g40870] | -
R11635: UTP:formate 2'-oxidoreductase | Formate + Uridine triphosphate + H+, proton -> H2O, water + CO2, carbon dioxide + dUTP | chloroplast | 1.1.98.6 | - | -
R02330: dUTP nucleotidohydrolase | H2O, water + dUTP -> Orthophosphate + H+, proton + dUDP | chloroplast | 3.6.1.39 | GRMZM2G175867_T02.CDS or GRMZM2G127230_T02.CDS or GRMZM2G110408_T01.CDS or GRMZM2G162529_T01.CDS or GRMZM2G460396_T01.CDS or GRMZM2G373175_T01.CDS or GRMZM5G866100_T01.CDS or GRMZM2G116634_T01.CDS or GRMZM2G448389_T01.CDS or GRMZM2G113093_T02.CDS or GRMZM2G035338_T02.CDS or GRMZM2G432390_T01.CDS or GRMZM2G113093_T01.CDS or GRMZM2G320325_T02.CDS or GRMZM2G162800_T01.CDS or GRMZM2G163193_T01.CDS or GRMZM2G163193_T04.CDS or GRMZM2G126361_T01.CDS or GRMZM2G373175_T02.CDS or GRMZM2G162800_T02.CDS or GRMZM2G419806_T02.CDS or GRMZM2G142383_T01.CDS or GRMZM2G111511_T01.CDS or GRMZM2G111511_T02.CDS or GRMZM2G069422_T01.CDS or GRMZM2G111511_T03.CDS or GRMZM2G156158_T01.CDS or GRMZM2G320325_T01.CDS or GRMZM2G164649_T03.CDS or GRMZM2G062854_T01.CDS or GRMZM2G320325_T03.CDS or GRMZM2G162968_T01.CDS or GRMZM2G016602_T03.CDS or GRMZM2G087598_T02.CDS or GRMZM2G043453_T02.CDS or GRMZM2G016602_T02.CDS or GRMZM2G389118_T01.CDS or GRMZM2G387383_T01.CDS or GRMZM2G156158_T02.CDS or GRMZM2G175867_T01.CDS or GRMZM5G868168_T03.CDS or GRMZM2G177070_T01.CDS or GRMZM2G113056_T02.CDS or GRMZM2G069422_T02.CDS or GRMZM2G130121_T01.CDS or GRMZM2G072865_T06.CDS or GRMZM2G448142_T01.CDS or GRMZM2G072865_T02.CDS or GRMZM2G385622_T01.CDS or GRMZM2G158024_T02.CDS or GRMZM2G463280_T01.CDS or GRMZM2G156158_T03.CDS or GRMZM2G127230_T01.CDS or GRMZM2G111511_T04.CDS or GRMZM2G463280_T02.CDS or GRMZM2G074103_T02.CDS or GRMZM2G149567_T02.CDS or GRMZM2G058954_T01.CDS or GRMZM5G868168_T01.CDS or GRMZM2G142383_T02.CDS or GRMZM2G074103_T01.CDS or GRMZM2G003984_T01.CDS or GRMZM2G164649_T04.CDS or GRMZM2G351125_T01.CDS or GRMZM2G072865_T04.CDS or GRMZM2G164649_T02.CDS or GRMZM2G009443_T01.CDS or GRMZM2G156069_T01.CDS or GRMZM2G074103_T03.CDS or GRMZM2G074103_T04.CDS or GRMZM2G123922_T01.CDS or GRMZM2G172230_T01.CDS or GRMZM2G158024_T01.CDS or GRMZM2G001084_T01.CDS or GRMZM2G111511_T05.CDS or GRMZM2G016602_T01.CDS or GRMZM2G163193_T02.CDS or GRMZM2G128434_T01.CDS or GRMZM2G448142_T03.CDS or GRMZM2G113056_T01.CDS or GRMZM2G119345_T02.CDS or GRMZM2G164649_T01.CDS or GRMZM2G004040_T01.CDS or GRMZM2G072865_T01.CDS or GRMZM2G162529_T02.CDS or GRMZM2G087598_T03.CDS or GRMZM2G419806_T03.CDS or GRMZM2G126361_T02.CDS or GRMZM2G110408_T02.CDS or GRMZM2G164835_T01.CDS or GRMZM2G072865_T03.CDS or GRMZM2G399212_T01.CDS or GRMZM2G110408_T03.CDS or GRMZM5G868168_T04.CDS or GRMZM2G035338_T01.CDS or GRMZM2G026024_T01.CDS or GRMZM2G048836_T01.CDS or GRMZM2G016602_T04.CDS or GRMZM2G011319_T01.CDS or GRMZM2G348956_T01.CDS or GRMZM2G147819_T01.CDS or GRMZM2G126361_T03.CDS or GRMZM2G444034_T01.CDS or GRMZM2G077361_T01.CDS or GRMZM5G868168_T02.CDS or GRMZM2G162800_T03.CDS or GRMZM2G448142_T02.CDS or GRMZM2G149567_T01.CDS or GRMZM2G419806_T01.CDS or GRMZM2G163193_T03.CDS or GRMZM2G119345_T01.CDS or GRMZM2G011319_T02.CDS or GRMZM2G302233_T01.CDS or GRMZM2G162282_T01.CDS or GRMZM5G808402_T01.CDS or GRMZM2G105570_T01.CDS or GRMZM2G116634_T02.CDS or GRMZM2G072865_T05.CDS or GRMZM2G043453_T01.CDS or GRMZM2G087598_T01.CDS or GRMZM2G026024_T02.CDS | -
R03315: ATP:pseudouridine 5'-phosphotransferase | Adenosine 5-triphosphate + H+, proton + Pseudouridine -> Adenosine 5-diphosphate + Pseudouridine 5'-phosphate | chloroplast | 2.7.1.83 | Potri.004G151600 or Potri.004G152100 | -
R02485: deoxycytidine aminohydrolase | H2O, water + H+, proton + Deoxycytidine -> Ammonia + Deoxyuridine | chloroplast | 3.5.4.5 | Potri.006G150600 or Potri.018G066400 | -
R01663: dCMP aminohydrolase | H2O, water + H+, proton + dCMP -> Ammonia + dUMP | chloroplast | 3.5.4.12 | Potri.012G097800 or Potri.015G096400 | -
R02269: 5,6-dihydrouracil amidohydrolase | H2O, water + 5,6-Dihydrouracil <-> 3-Ureidopropionate | chloroplast | 3.5.2.2 | unknown gene | -
R02325: dCTP aminohydrolase | H2O, water + dCTP -> Ammonia + 3 H+, proton + dUTP | chloroplast | 3.5.4.13 | - | -
R00517: GTP:cytidine 5'-phosphotransferase | Guanosine triphosphate + Cytidine -> Guanosine diphosphate + Cytidine 5-monophosphate + H+, proton | chloroplast | 2.7.1.48 | UKL2 [At3g27190] or UK/UPRT1 [At5g40870] | -
R00156: ATP:UDP phosphotransferase | Adenosine 5-triphosphate + Uridine diphosphate -> Adenosine 5-diphosphate + Uridine triphosphate | chloroplast | 2.7.4.6 | LOC103712527 or LOC103714470 or lcl_NC_052398.1_prot_XP_008797299.3_1545 or lcl_NC_052402.1_prot_XP_026663227.1_945 | -
R02018: 2'-deoxyuridine 5'-diphosphate:oxidized-thioredoxin 2'-oxidoreductase | Uridine diphosphate + Thioredoxin -> H2O, water + dUDP + Thioredoxin disulfide | chloroplast | 1.17.4.1 | - | -

Genes: LOC103712527, LOC103714470, lcl_NC_052398.1_prot_XP_008797299.3_1545, lcl_NC_052402.1_prot_XP_026663227.1_945, LOC103707101, LOC103718403, lcl_NC_052392.1_prot_XP_038981694.1_761, AT3G18680, UKL2, UK/UPRT1, NDPK3, NDPK2, AT4G23900, A0A699GDF5, UPP, PYD1, GRMZM2G044819_T01.CDS, GRMZM2G044819_T02.CDS, GRMZM2G044819_T03.CDS, GRMZM2G175867_T02.CDS, GRMZM2G127230_T02.CDS, GRMZM2G110408_T01.CDS, GRMZM2G162529_T01.CDS, GRMZM2G460396_T01.CDS, GRMZM2G373175_T01.CDS, GRMZM5G866100_T01.CDS, GRMZM2G116634_T01.CDS, GRMZM2G448389_T01.CDS, GRMZM2G113093_T02.CDS, GRMZM2G035338_T02.CDS, GRMZM2G432390_T01.CDS, GRMZM2G113093_T01.CDS, GRMZM2G320325_T02.CDS, GRMZM2G162800_T01.CDS, GRMZM2G163193_T01.CDS, GRMZM2G163193_T04.CDS, GRMZM2G126361_T01.CDS, GRMZM2G373175_T02.CDS, GRMZM2G162800_T02.CDS, GRMZM2G419806_T02.CDS, GRMZM2G142383_T01.CDS, GRMZM2G111511_T01.CDS, GRMZM2G111511_T02.CDS, GRMZM2G069422_T01.CDS, GRMZM2G111511_T03.CDS, GRMZM2G156158_T01.CDS, GRMZM2G320325_T01.CDS, GRMZM2G164649_T03.CDS, GRMZM2G062854_T01.CDS, GRMZM2G320325_T03.CDS, GRMZM2G162968_T01.CDS, GRMZM2G016602_T03.CDS, GRMZM2G087598_T02.CDS, GRMZM2G043453_T02.CDS, GRMZM2G016602_T02.CDS, GRMZM2G389118_T01.CDS, GRMZM2G387383_T01.CDS, GRMZM2G156158_T02.CDS, GRMZM2G175867_T01.CDS, GRMZM5G868168_T03.CDS, GRMZM2G177070_T01.CDS, GRMZM2G113056_T02.CDS, GRMZM2G069422_T02.CDS, GRMZM2G130121_T01.CDS, GRMZM2G072865_T06.CDS, GRMZM2G448142_T01.CDS, GRMZM2G072865_T02.CDS, GRMZM2G385622_T01.CDS, GRMZM2G158024_T02.CDS, GRMZM2G463280_T01.CDS, GRMZM2G156158_T03.CDS, GRMZM2G127230_T01.CDS, GRMZM2G111511_T04.CDS, GRMZM2G463280_T02.CDS, GRMZM2G074103_T02.CDS, GRMZM2G149567_T02.CDS, GRMZM2G058954_T01.CDS, GRMZM5G868168_T01.CDS, GRMZM2G142383_T02.CDS, GRMZM2G074103_T01.CDS, GRMZM2G003984_T01.CDS, GRMZM2G164649_T04.CDS, GRMZM2G351125_T01.CDS, GRMZM2G072865_T04.CDS, GRMZM2G164649_T02.CDS, GRMZM2G009443_T01.CDS, GRMZM2G156069_T01.CDS, GRMZM2G074103_T03.CDS, GRMZM2G074103_T04.CDS, GRMZM2G123922_T01.CDS, GRMZM2G172230_T01.CDS, GRMZM2G158024_T01.CDS, GRMZM2G001084_T01.CDS, GRMZM2G111511_T05.CDS, GRMZM2G016602_T01.CDS, GRMZM2G163193_T02.CDS, GRMZM2G128434_T01.CDS, GRMZM2G448142_T03.CDS, GRMZM2G113056_T01.CDS, GRMZM2G119345_T02.CDS, GRMZM2G164649_T01.CDS, GRMZM2G004040_T01.CDS, GRMZM2G072865_T01.CDS, GRMZM2G162529_T02.CDS, GRMZM2G087598_T03.CDS, GRMZM2G419806_T03.CDS, GRMZM2G126361_T02.CDS, GRMZM2G110408_T02.CDS, GRMZM2G164835_T01.CDS, GRMZM2G072865_T03.CDS, GRMZM2G399212_T01.CDS, GRMZM2G110408_T03.CDS, GRMZM5G868168_T04.CDS, GRMZM2G035338_T01.CDS, GRMZM2G026024_T01.CDS, GRMZM2G048836_T01.CDS, GRMZM2G016602_T04.CDS, GRMZM2G011319_T01.CDS, GRMZM2G348956_T01.CDS, GRMZM2G147819_T01.CDS, GRMZM2G126361_T03.CDS, GRMZM2G444034_T01.CDS, GRMZM2G077361_T01.CDS, GRMZM5G868168_T02.CDS, GRMZM2G162800_T03.CDS, GRMZM2G448142_T02.CDS, GRMZM2G149567_T01.CDS, GRMZM2G419806_T01.CDS, GRMZM2G163193_T03.CDS, GRMZM2G119345_T01.CDS, GRMZM2G011319_T02.CDS, GRMZM2G302233_T01.CDS, GRMZM2G162282_T01.CDS, GRMZM5G808402_T01.CDS, GRMZM2G105570_T01.CDS, GRMZM2G116634_T02.CDS, GRMZM2G072865_T05.CDS, GRMZM2G043453_T01.CDS, GRMZM2G087598_T01.CDS, GRMZM2G026024_T02.CDS, GRMZM2G003109_T01.CDS, GRMZM2G161337_T02.CDS, GRMZM2G161337_T01.CDS, GRMZM2G161337_T03.CDS, AC206201.3_FGT004.CDS, Potri.006G150600, Potri.018G066400, Potri.004G151600, Potri.004G152100, Potri.013G154200, Potri.009G048600, Potri.002G014366, Potri.005G199300, Potri.002G014432, Potri.005G247000, Potri.001G254001, Potri.012G097800, Potri.015G096400